Carbon fixation pathways in prokaryotes in Cyanothece sp. (strain PCC 7425 / ATCC 29141)
Subsystem of Path2Models BMID000000140888, a genome-scale metabolic model of Cyanothece sp. (strain PCC 7425 / ATCC 29141). It holds 22 reactions and 42 genes.
The model assigns no subsystems; reactions are grouped by the KEGG pathway of their KEGG reaction, so a group may be only a fragment of its pathway. Arrows are two-way because the pipeline did not curate directions.

1. isocitrate hydro-lyase (cis-aconitate-forming) (MNXR30609_i), EC 4.2.1.3
   H2O + cis-aconitate(3-) ⇌ isocitrate(3-)  (intracellular)
   Genes: Cyan7425_3206

2. Isocitrate:NADP+ oxidoreductase (decarboxylating) (MNXR31729_i), EC 1.1.1.42
   CO(2) + 2-oxoglutarate + NADPH ⇌ NADP(+) + isocitrate(3-)  (intracellular)
   Genes: Cyan7425_2071

3. 5,10-methylenetetrahydrofolate:NADP+ oxidoreductase (MNXR3642_i), EC 1.5.1.5
   (6R)-5,10-methylenetetrahydrofolate + NADP(+) ⇌ (6R)-5,10-methenyltetrahydrofolate + NADPH  (intracellular)
   Genes: Cyan7425_0973 or MetaCyc_GJDE_788_MONOMER

4. 5,10-Methenyltetrahydrofolate 5-hydrolase (decyclizing) (MNXR3641_i), EC 3.5.4.9, 6.3.4.3
   H2O + (6R)-5,10-methenyltetrahydrofolate ⇌ H(+) + 10-formyltetrahydrofolate(2-)  (intracellular)
   Genes: Cyan7425_0973 or MetaCyc_GJDE_788_MONOMER

5. Formate:tetrahydrofolate ligase (ADP-forming) (MNXR2319_i), EC 3.5.4.9, 6.3.4.3
   ATP + formate + (6S)-5,6,7,8-tetrahydrofolate ⇌ 10-formyltetrahydrofolate(2-) + ADP + phosphate  (intracellular)
   Genes: Cyan7425_0081 or Cyan7425_1454 or Cyan7425_4900 or MetaCyc_GJDE_788_MONOMER

6. 3-hydroxypropionate:NADP+ oxidoreductase (MNXR8993_i), EC 1.1.1.-, 1.1.1.298
   H(+) + 3-oxopropanoate + NADPH ⇌ NADP(+) + 3-hydroxypropanoate  (intracellular)
   Genes: MetaCyc_GJDE_1469_MONOMER

7. citrate hydro-lyase (cis-aconitate-forming) (MNXR443_i), EC 4.2.1.3, 4.2.1.4
   H2O + cis-aconitate(3-) ⇌ citrate  (intracellular)
   Genes: Cyan7425_3206 or MetaCyc_GJDE_3036_MONOMER

8. acetyl-CoA:oxaloacetate C-acetyltransferase [(pro-S)-carboxymethyl-forming, ADP-phosphorylating] (MNXR389_i), EC 2.3.3.8, 4.1.3.6
   CoA + citrate + ATP ⇌ acetyl-CoA(4-) + oxaloacetate + ADP + phosphate  (intracellular)
   Genes: Cyan7425_1665

9. Acetate:CoA ligase (AMP-forming) (MNXR453_i), EC 6.2.1.1
   diphosphate(3-) + AMP + acetyl-CoA(4-) ⇌ CoA + acetate + ATP  (intracellular)
   Genes: Cyan7425_3887 or MetaCyc_GJDE_3726_MONOMER

10. ATP:acetate phosphotransferase (MNXR390_i), EC 2.7.2.1, 2.7.2.15
   acetyl phosphate(2-) + ADP ⇌ acetate + ATP  (intracellular)
   Genes: Cyan7425_2207 or MetaCyc_GJDE_2029_MONOMER

11. Acetyl-CoA:acetyl-CoA C-acetyltransferase (MNXR341_i), EC 2.3.1.16, 2.3.1.9
   CoA + acetoacetyl-CoA(4-) ⇌ 2 acetyl-CoA(4-)  (intracellular)
   Genes: Cyan7425_4054

12. acetyl-CoA:phosphate acetyltransferase (MNXR4502_i), EC 2.3.1.8
   CoA + acetyl phosphate(2-) ⇌ acetyl-CoA(4-) + phosphate  (intracellular)
   Genes: Cyan7425_4480 or MetaCyc_GJDE_4326_MONOMER

13. Acetyl-CoA:carbon-dioxide ligase (ADP-forming) (MNXR358_i), EC 6.4.1.2
   H(+) + malonyl-CoA(5-) + ADP + phosphate ⇌ acetyl-CoA(4-) + ATP + bicarbonate  (intracellular)
   Genes: Cyan7425_0400 or Cyan7425_0680 or Cyan7425_1480 or Cyan7425_3866

14. pyruvate:ferredoxin 2-oxidoreductase (CoA-acetylating) (MNXR56605_i), EC 1.2.7.-, 1.2.7.1
   H(+) + CO(2) + reduced ferredoxin + acetyl-CoA(4-) ⇌ CoA + oxidized ferredoxin + pyruvate  (intracellular)
   Genes: Cyan7425_0984 or Cyan7425_4977 or Cyan7425_5041 or Cyan7425_5126 or Cyan7425_4369

15. 2-oxoglutarate:ferredoxin oxidoreductase (decarboxylating) (MNXR3972_i), EC 1.2.7.3
   2 H(+) + CO(2) + 2 reduced ferredoxin + succinyl-CoA(5-) ⇌ CoA + 2 oxidized ferredoxin + 2-oxoglutarate  (intracellular)
   Genes: Cyan7425_5041

16. ATP:pyruvate,water phosphotransferase (MNXR4414_i), EC 2.7.9.2
   H2O + pyruvate + ATP ⇌ 2 H(+) + AMP + phosphoenolpyruvate + phosphate  (intracellular)
   Genes: Cyan7425_2010 or Cyan7425_2277 or Cyan7425_4726 or Cyan7425_1376 or Cyan7425_1850 or Cyan7425_3905 or MetaCyc_GJDE_1830_MONOMER or MetaCyc_GJDE_2100_MONOMER

17. phosphate:oxaloacetate carboxy-lyase (adding phosphate;phosphoenolpyruvate-forming) (MNXR4381_i), EC 4.1.1.31
   H(+) + oxaloacetate + phosphate ⇌ CO(2) + H2O + phosphoenolpyruvate  (intracellular)
   Genes: Cyan7425_2220

18. (S)-malate:NAD+ oxidoreductase (MNXR3464_i), EC 1.1.1.299, 1.1.1.37, 1.1.1.38
   H(+) + NADH(2-) + oxaloacetate ⇌ NAD(+) + (S)-malate  (intracellular)

19. (S)-malate hydro-lyase (fumarate-forming) (MNXR2338_i), EC 4.2.1.2
   H2O + fumarate(2-) ⇌ (S)-malate  (intracellular)
   Genes: Cyan7425_2731 or MetaCyc_GJDE_2560_MONOMER

20. (S)-3-Hydroxybutanoyl-CoA:NAD+ oxidoreductase (MNXR2899_i), EC 1.1.1.157, 1.1.1.211, 1.1.1.35
   H(+) + NADH(2-) + acetoacetyl-CoA(4-) ⇌ (S)-3-hydroxybutanoyl-CoA(4-) + NAD(+)  (intracellular)
   Genes: Cyan7425_3065

21. 5-methyltetrahydrofolate:NAD+ oxidoreductase (MNXR3644_i), EC 1.5.1.20
   H(+) + NADH(2-) + (6R)-5,10-methylenetetrahydrofolate ⇌ 5-methyltetrahydrofolate(2-) + NAD(+)  (intracellular)
   Genes: Cyan7425_1687 or MetaCyc_GJDE_1506_MONOMER

22. Succinate:(acceptor) oxidoreductase (MNXR55430_i), EC 1.3.5.1, 1.3.99.1
   H(+) + succinate(2-) + FAD ⇌ H(+) + FADH2 + fumarate(2-)  (intracellular)
   Genes: Cyan7425_1283 or Cyan7425_1569